Path2Models BMID000000141761: Cyanoamino acid metabolism
Organism: Sulfuricurvum kujiense (strain ATCC BAA-921 / DSM 16994 / JCM 11577 / YK-1)
3 reactions and 10 genes.
The model assigns no subsystems; reactions are grouped by the KEGG pathway of their KEGG reaction, so a group may be only a fragment of its pathway. Arrows are two-way because the pipeline did not curate directions.

1. 5,10-Methylenetetrahydrofolate:glycine hydroxymethyltransferase, EC 2.1.2.1
   (6R)-5,10-methylenetetrahydrofolate + H2O + glycine <-> L-serine + (6S)-5,6,7,8-tetrahydrofolate  (intracellular)
   Genes: Sulku_1163 or Sulku_2669 or MetaCyc_GHTQ_1189_MONOMER or MetaCyc_GHTQ_2730_MONOMER

2. L-Asparagine amidohydrolase, EC 3.5.1.1, 3.5.1.38, 3.5.5.4
   NH4(+) + L-aspartate(1-) <-> L-asparagine zwitterion + H2O  (intracellular)
   Genes: Sulku_2148 or Sulku_2377 or Sulku_2384 or MetaCyc_GHTQ_2193_MONOMER

3. L-aspartate:ammonia ligase (AMP-forming), EC 6.3.1.1, 6.3.5.4
   H(+) + diphosphate(3-) + AMP + L-asparagine zwitterion <-> NH4(+) + ATP + L-aspartate(1-)  (intracellular)
   Genes: Sulku_2148 or Sulku_2377 or Sulku_2384 or MetaCyc_GHTQ_2428_MONOMER or MetaCyc_GHTQ_2435_MONOMER

Genes: Sulku_2148, Sulku_2377, Sulku_2384, MetaCyc_GHTQ_2193_MONOMER, Sulku_1163, Sulku_2669, MetaCyc_GHTQ_1189_MONOMER, MetaCyc_GHTQ_2730_MONOMER, MetaCyc_GHTQ_2428_MONOMER, MetaCyc_GHTQ_2435_MONOMER